# Amino sugar and nucleotide sugar metabolism - Leclercia sp. J807
KEGG pathway lea00520
Organism: Leclercia sp. J807 (Prokaryotes > Bacteria > Enterobacteria > Leclercia)
Derived from the reference map by orthology, which does not show that the pathway is active here.
Class: Metabolism > Glycan biosynthesis and metabolism

## UDP-MurNAc biosynthesis, Fru-6P => UDP-MurNAc (module M00995, complete in this genome)
Step 1: D-Fructose 6-phosphate => D-Glucosamine 6-phosphate. L-Glutamine + D-Fructose 6-phosphate <=> L-Glutamate + D-Glucosamine 6-phosphate (R00768, EC 2.6.1.16). Catalysed by glutamine---fructose-6-phosphate transaminase (isomerizing): glmS (GNG26_22365).
Step 2: D-Glucosamine 6-phosphate <=> alpha-D-Glucosamine 1-phosphate. alpha-D-Glucosamine 1-phosphate <=> D-Glucosamine 6-phosphate (R02060, EC 5.4.2.10). Catalysed by phosphoglucosamine mutase: glmM (GNG26_19400).
Step 3: alpha-D-Glucosamine 1-phosphate => N-Acetyl-alpha-D-glucosamine 1-phosphate. Acetyl-CoA + alpha-D-Glucosamine 1-phosphate <=> CoA + N-Acetyl-alpha-D-glucosamine 1-phosphate (R05332, EC 2.3.1.157). Catalysed by bifunctional UDP-N-acetylglucosamine pyrophosphorylase / glucosamine-1-phosphate N-acetyltransferase: glmU (GNG26_22360).
Step 4: N-Acetyl-alpha-D-glucosamine 1-phosphate => UDP-N-acetyl-alpha-D-glucosamine. UTP + N-Acetyl-alpha-D-glucosamine 1-phosphate <=> Diphosphate + UDP-N-acetyl-alpha-D-glucosamine (R00416, EC 2.7.7.23). Catalysed by bifunctional UDP-N-acetylglucosamine pyrophosphorylase / glucosamine-1-phosphate N-acetyltransferase: glmU.
Step 5: UDP-N-acetyl-alpha-D-glucosamine => UDP-N-acetyl-3-(1-carboxyvinyl)-D-glucosamine. Phosphoenolpyruvate + UDP-N-acetyl-alpha-D-glucosamine <=> UDP-N-acetyl-3-(1-carboxyvinyl)-D-glucosamine + Orthophosphate (R00660, EC 2.5.1.7). Catalysed by UDP-N-acetylglucosamine 1-carboxyvinyltransferase: murA (GNG26_19475).
Step 6: UDP-N-acetyl-3-(1-carboxyvinyl)-D-glucosamine => UDP-N-acetylmuramate. UDP-N-acetylmuramate + NAD+ <=> UDP-N-acetyl-3-(1-carboxyvinyl)-D-glucosamine + NADH + H+ (R03191, EC 1.3.1.98). Catalysed by UDP-N-acetylmuramate dehydrogenase: murB (GNG26_21070). Alternatively: UDP-N-acetylmuramate + NADP+ <=> UDP-N-acetyl-3-(1-carboxyvinyl)-D-glucosamine + NADPH + H+ (R03192, EC 1.3.1.98). Catalysed by UDP-N-acetylmuramate dehydrogenase: murB.

## UDP-Glc biosynthesis, Glc => UDP-Glc (module M00549, complete in this genome)
Step 1: alpha-D-Glucose => alpha-D-Glucose 6-phosphate. ATP + alpha-D-Glucose <=> ADP + alpha-D-Glucose 6-phosphate (R01786, EC 2.7.1.2). Catalysed by glucokinase: GNG26_16015.
Step 2: alpha-D-Glucose 6-phosphate <=> D-Glucose 1-phosphate. D-Glucose 1-phosphate <=> alpha-D-Glucose 6-phosphate (R00959, EC 5.4.2.2). Catalysed by phosphoglucomutase: GNG26_06145.
Step 3: D-Glucose 1-phosphate <=> UDP-glucose. UTP + D-Glucose 1-phosphate <=> Diphosphate + UDP-glucose (R00289, EC 2.7.7.9). Catalysed by UTP--glucose-1-phosphate uridylyltransferase: galU (GNG26_12980), galF (GNG26_14735).

## GDP-Man biosynthesis, Fru-6P => GDP-Man (module M01000, complete in this genome)
Step 1: D-Fructose 6-phosphate <=> D-Mannose 6-phosphate. D-Mannose 6-phosphate <=> D-Fructose 6-phosphate (R00772, EC 5.3.1.8). Catalysed by mannose-6-phosphate isomerase: manA (GNG26_10230).
Step 2: D-Mannose 6-phosphate <=> D-Mannose 1-phosphate (R01818, EC 5.4.2.8). Catalysed by phosphomannomutase: cpsG (GNG26_14765).
Step 3: D-Mannose 1-phosphate <=> GDP-mannose. GTP + D-Mannose 1-phosphate <=> Diphosphate + GDP-mannose (R00885, EC 2.7.7.13). Catalysed by mannose-1-phosphate guanylyltransferase: cpsB (GNG26_14770).

## UDP-Gal biosynthesis, Gal => UDP-Gal (module M00554, complete in this genome)
Step 1: alpha-D-Galactose => alpha-D-Galactose 1-phosphate. ATP + alpha-D-Galactose <=> ADP + alpha-D-Galactose 1-phosphate (R01092, EC 2.7.1.6). Catalysed by galactokinase: galK (GNG26_06390).
Step 2: alpha-D-Galactose 1-phosphate <=> UDP-alpha-D-galactose. UDP-glucose + alpha-D-Galactose 1-phosphate <=> D-Glucose 1-phosphate + UDP-alpha-D-galactose (R00955, EC 2.7.7.12). Catalysed by UDPglucose--hexose-1-phosphate uridylyltransferase: galT (GNG26_06395).

## UDP-GlcA/GalA biosynthesis, UDP-Glc => UDP-GlcA => UDP-GalA (module M00999, complete in this genome)
Step 1: UDP-glucose => UDP-glucuronate. UDP-glucose + H2O + 2 NAD+ <=> UDP-glucuronate + 2 NADH + 2 H+ (R00286, EC 1.1.1.22). Catalysed by UDPglucose 6-dehydrogenase: GNG26_14665.
Step 2: UDP-glucuronate <=> UDP-D-galacturonate (R01385, EC 5.1.3.6). Catalysed by UDP-glucuronate 4-epimerase: GNG26_14660.

## Further reactions
- 1,6-Anhydro-N-acetyl-beta-muramate => N-Acetylmuramic acid 6-phosphate. ATP + 1,6-Anhydro-N-acetyl-beta-muramate + H2O <=> ADP + N-Acetylmuramic acid 6-phosphate (R12755, EC 2.7.1.170). Catalysed by anhydro-N-acetylmuramic acid kinase: anmK (GNG26_09690).
- N-Acetyl-D-glucosamine => N-Acetyl-D-glucosamine 6-phosphate. ATP + N-Acetyl-D-glucosamine <=> ADP + N-Acetyl-D-glucosamine 6-phosphate (R01201, EC 2.7.1.59). Catalysed by N-acetylglucosamine kinase: nagK (GNG26_08465).
- UDP-glucose <=> UDP-alpha-D-galactose (R00291, EC 5.1.3.2). Catalysed by UDP-glucose 4-epimerase: galE (GNG26_01585), galE (GNG26_06400).
- D-Glucosamine 6-phosphate => D-Fructose 6-phosphate. D-Glucosamine 6-phosphate + H2O <=> D-Fructose 6-phosphate + Ammonia (R00765, EC 3.5.99.6). Catalysed by glucosamine-6-phosphate deaminase: nagB (GNG26_06095).
- UDP-N-acetyl-alpha-D-glucosamine <=> UDP-N-acetyl-D-mannosamine (R00420, EC 5.1.3.14). Catalysed by UDP-N-acetylglucosamine 2-epimerase (non-hydrolysing): GNG26_21375.
- Chitin => N-Acetyl-D-glucosamine. Chitin + H2O <=> N-Acetyl-D-glucosamine + Chitin (R01206, EC 3.2.1.14). Catalysed by chitinase: GNG26_07155, GNG26_08970.
- N-Acetyl-D-mannosamine 6-phosphate <=> N-Acetyl-D-glucosamine 6-phosphate. N-Acetyl-D-glucosamine 6-phosphate <=> N-Acetyl-D-mannosamine 6-phosphate (R02087, EC 5.1.3.9). Catalysed by N-acylglucosamine-6-phosphate 2-epimerase: GNG26_17010.
- N-Acetyl-D-glucosamine 6-phosphate => D-Glucosamine 6-phosphate. N-Acetyl-D-glucosamine 6-phosphate + H2O <=> D-Glucosamine 6-phosphate + Acetate (R02059, EC 3.5.1.25). Catalysed by N-acetylglucosamine-6-phosphate deacetylase: nagA (GNG26_06090).
- N-Acetyl-D-glucosamine => N-Acetyl-D-glucosamine 6-phosphate. Protein N(pi)-phospho-L-histidine + N-Acetyl-D-glucosamine <=> Protein histidine + N-Acetyl-D-glucosamine 6-phosphate (R05199, EC 2.7.1.193). Catalysed by sugar PTS system EIIA component: GNG26_16155; N-acetylglucosamine PTS system EIICBA or EIICB component: GNG26_06100.
- Chitin => Chitobiose. Chitin + H2O <=> Chitobiose + Chitin (R02334, EC 3.2.1.14). Catalysed by chitinase: GNG26_07155, GNG26_08970.
- Chitobiose => N-Acetyl-D-glucosamine. Chitobiose + H2O <=> 2 N-Acetyl-D-glucosamine (R00022, EC 3.2.1.52). Catalysed by beta-N-acetylhexosaminidase: nagZ (GNG26_08405); hexosaminidase: GNG26_02215.
- N-Acetylmuramic acid 6-phosphate <=> N-Acetyl-D-glucosamine 6-phosphate. (R)-Lactate + N-Acetyl-D-glucosamine 6-phosphate <=> N-Acetylmuramic acid 6-phosphate + H2O (R08555, EC 4.2.1.126). Catalysed by N-acetylmuramic acid 6-phosphate etherase: murQ (GNG26_16695).
- N-Acetylmuramate => N-Acetylmuramic acid 6-phosphate. N-Acetylmuramate + Protein N(pi)-phospho-L-histidine <=> N-Acetylmuramic acid 6-phosphate + Protein histidine (R08559, EC 2.7.1.192). Catalysed by sugar PTS system EIIA component: GNG26_16155.
- alpha-D-Glucose 6-phosphate <=> beta-D-Fructose 6-phosphate (R02740, EC 5.3.1.9). Catalysed by glucose-6-phosphate isomerase: GNG26_01150.
- alpha-D-Glucose 6-phosphate <=> D-Fructose 6-phosphate (R13199, EC 5.3.1.9). Catalysed by glucose-6-phosphate isomerase: GNG26_01150.
- D-Glucose 1-phosphate <=> ADP-glucose. ATP + D-Glucose 1-phosphate <=> Diphosphate + ADP-glucose (R00948, EC 2.7.7.27). Catalysed by glucose-1-phosphate adenylyltransferase: glgC (GNG26_20560).
- D-Glucose 1-phosphate => dTDP-glucose. dTTP + D-Glucose 1-phosphate <=> Diphosphate + dTDP-glucose (R02328, EC 2.7.7.24). Catalysed by glucose-1-phosphate thymidylyltransferase: rfbA (GNG26_02695), rfbA (GNG26_14720).
- 1,4-beta-D-Xylan => D-Xylose. D-Xylose + 1,4-beta-D-Xylan <=> 1,4-beta-D-Xylan + H2O (R01433, EC 3.2.1.37). Catalysed by xylan 1,4-beta-xylosidase: GNG26_02265.
- D-Mannose => D-Mannose 6-phosphate. Protein N(pi)-phospho-L-histidine + D-Mannose <=> Protein histidine + D-Mannose 6-phosphate (R02630, EC 2.7.1.191). Catalysed by mannose PTS system EIIAB component: manX (GNG26_13530); mannose PTS system EIIC component: GNG26_13535; mannose PTS system EIID component: manZ (GNG26_13540).
- D-Fructose => D-Fructose 6-phosphate. ATP + D-Fructose <=> ADP + D-Fructose 6-phosphate (R00760, EC 2.7.1.4). Catalysed by fructokinase: GNG26_04530.
- D-Glucose => alpha-D-Glucose 6-phosphate. Protein N(pi)-phospho-L-histidine + D-Glucose <=> Protein histidine + alpha-D-Glucose 6-phosphate (R02738, EC 2.7.1.199). Catalysed by sugar PTS system EIIA component: GNG26_16155; glucose PTS system EIICB or EIICBA component: ptsG (GNG26_08375); maltose/glucose PTS system EIICB component: GNG26_16510; glucose PTS system EIICBA or EIICB component: GNG26_05125.

## Modules complete in this genome
- UDP-Glc biosynthesis, Glc => UDP-Glc (M00549)
- UDP-Gal biosynthesis, Gal => UDP-Gal (M00554)
- UDP-GlcNAc biosynthesis, prokaryotes, Fru-6P => UDP-GlcNAc (M00909)
- UDP-MurNAc biosynthesis, Fru-6P => UDP-MurNAc (M00995)
- UDP-GlcA/GalA biosynthesis, UDP-Glc => UDP-GlcA => UDP-GalA (M00999)
- GDP-Man biosynthesis, Fru-6P => GDP-Man (M01000)
